Cardiolipin Biosynthesis CL(i-13:0/19:0/21:0/22:0) (SMP0710450)

Organism: Rattus norvegicus
Category: Metabolite Pathway / Metabolic
Propagated by homology from SMP0245569

Description:
Cardiolipin (CL) is an important component of the inner mitochondrial membrane where it constitutes about 20% of the total lipid composition. It is essential for the optimal function of numerous enzymes that are involved in mitochondrial energy metabolism (Wikipedia). Cardiolipin biosynthesis occurs mainly in the mitochondria, but there also exists an alternative synthesis route for CDP-diacylglycerol that takes place in the endoplasmic reticulum. This second route may supplement this pathway. All membrane-localized enzymes are coloured dark green in the image. First, dihydroxyacetone phosphate (or glycerone phosphate) from glycolysis is used by the cytosolic enzyme glycerol-3-phosphate dehydrogenase [NAD(+)] to synthesize sn-glycerol 3-phosphate. Second, the mitochondrial outer membrane enzyme glycerol-3-phosphate acyltransferase esterifies an acyl-group to the sn-1 position of sn-glycerol 3-phosphate to form 1-acyl-sn-glycerol 3-phosphate (lysophosphatidic acid or LPA). Third, the enzyme 1-acyl-sn-glycerol-3-phosphate acyltransferase converts LPA into phosphatidic acid (PA or 1,2-diacyl-sn-glycerol 3-phosphate) by esterifying an acyl-group to the sn-2 position of the glycerol backbone. PA is then transferred to the inner mitochondrial membrane to continue cardiolipin synthesis. Fourth, magnesium-dependent phosphatidate cytidylyltransferase catalyzes the conversion of PA into CDP-diacylglycerol. Fifth, CDP-diacylglycerol--glycerol-3-phosphate 3-phosphatidyltransferase synthesizes phosphatidylglycerophosphate (PGP). Sixth, phosphatidylglycerophosphatase and protein-tyrosine phosphatase dephosphorylates PGP to form phosphatidylglycerol (PG). Last, cardiolipin synthase catalyzes the synthesis of cardiolipin by transferring a phosphatidyl group from a second CDP-diacylglycerol to PG. It requires a divalent metal cation cofactor.

References:
PMID 15057822, PMID 22673903, PMID 15489334, PMID 15632090